One subsystem of Model Exported from COBRA Toolbox (davissineath/oncovirus-hpv), a genome-scale metabolic model of an organism or community that the file does not name: 63 reactions and 42 genes.
The model file names no subsystems; reactions are grouped by the subsystem or pathway that their identifiers have in BiGG, VMH, KEGG or MetaCyc, so a group may be only a fragment of its pathway.

- 17beta-hydroxy-5alpha-androstan-3-one + 3'-phosphonato-5'-adenylyl sulfate(4-) => 5alpha-Dihydrotestosterone sulfate + proton + adenosine 3',5'-bismonophosphate(4-) in the cytoplasm. 5alpha-Dihydrotestosterone sulfotransferase, encoded by HGNC:11455 or HGNC:11458.
- cholesterol + 3'-phosphonato-5'-adenylyl sulfate(4-) => cholesterol sulfate + proton + adenosine 3',5'-bismonophosphate(4-) in the cytoplasm. steroid sulfotransferase (EC 2.8.2.2), encoded by HGNC:11455 or HGNC:11459.
- cortisone + proton + NADPH(4-) <=> cortisol + NADP(3-) in the endoplasmic reticulum. 11-beta-hydroxysteroid dehydrogenase type 1 (EC 1.1.1.146), encoded by HGNC:5208.
- cortisone + proton + NADH(2-) <=> cortisol + NAD(1-) in the endoplasmic reticulum. 11-beta-hydroxysteroid dehydrogenase type 2 (EC 1.1.1.146), encoded by HGNC:5209.
- cortisol + proton + NADPH(4-) => 11beta-hydroxyandrost-4-ene-3,17-dione + acetaldehyde + water + NADP(3-) in the endoplasmic reticulum. RE2768, encoded by HGNC:2597 and HGNC:9208.
- 5alpha-androstane-3,17-dione + proton + NADPH(4-) <=> androsterone + NADP(3-) in the endoplasmic reticulum. 3 alpha-hydroxysteroid dehydrogenase (type 3) (EC 1.1.1.50), encoded by HGNC:387.
- androsterone + proton + NADPH(4-) + 1.5 dioxygen => 16alpha-hydroxydehydroepiandrosterone + 2 water + NADP(3-) in the endoplasmic reticulum. 17-beta-hydroxysteroid dehydrogenase (type 7), encoded by HGNC:5215.
- 16alpha-hydroxydehydroepiandrosterone + proton + NADH(2-) => 5alpha-androstane-3,17-dione + water + NAD(1-) in the endoplasmic reticulum. 3 beta-hydroxysteroid dehydrogenase type 1, encoded by HGNC:5218.
- 5alpha-androstane-3,17-dione + proton + NADH(2-) <=> androsterone + NAD(1-) in the endoplasmic reticulum. 3 alpha-hydroxysteroid dehydrogenase (type 3) (EC 1.1.1.50), encoded by HGNC:387.
- androsterone + UDP-alpha-D-glucuronate(3-) => androsterone 3-glucosiduronic acid + UDP(3-) in the endoplasmic reticulum. UDP-glucuronosyltransferase 1-10 precursor, microsomal (EC 2.4.1.17), encoded by HGNC:12531 or HGNC:12540 or HGNC:12547 or HGNC:12554 or HGNC:13479.
- bilirubin(2-) + 2 proton + UDP-alpha-D-glucuronate(3-) <=> mono(glucosyluronic acid)bilirubin(2-) + UDP(3-) in the endoplasmic reticulum. UDP-glucuronosyltransferase 1-10 precursor, microsomal (EC 2.4.1.17), encoded by HGNC:12540.
- NAD(1-) + pregnenolone => proton + NADH(2-) + progesterone in the endoplasmic reticulum. 3 beta-hydroxysteroid dehydrogenase/delta 5-->4-isomerase type I (EC 5.3.3.1), encoded by HGNC:5218.
- androst-4-ene-3,17-dione + proton + NADH(2-) => NAD(1-) + testosterone in the endoplasmic reticulum. 17-beta-hydroxysteroid dehydrogenase (EC 1.1.1.51), encoded by HGNC:5211.
- dehydroepiandrosterone + NAD(1-) => androst-4-ene-3,17-dione + proton + NADH(2-) in the endoplasmic reticulum. 3 beta-hydroxysteroid dehydrogenase/delta 5-->4-isomerase type I (EC 5.3.3.1), encoded by HGNC:5218.
- androst-4-ene-3,17-dione + NADPH(4-) + 2 dioxygen => Estrone cytosol + formate + 2 water + NADP(3-) in the endoplasmic reticulum. aromatase, encoded by HGNC:2594.
- Estrone cytosol + proton + NADPH(4-) => 17beta-estradiol + NADP(3-) in the endoplasmic reticulum. testicular 17-beta-hydroxysteroid dehydrogenase (EC 1.1.1.51, 1.1.1.62), encoded by HGNC:5215.
- 17beta-estradiol + proton + NADPH(4-) + dioxygen => water + 4,17 dihydroxy estradiol + NADP(3-) in the endoplasmic reticulum. cytochrome P450 1B1, no gene assigned.
- 17beta-estradiol + UDP-alpha-D-glucuronate(3-) => 17beta-estradiol 3-glucosiduronic acid + UDP(3-) in the endoplasmic reticulum. UDP-glucuronosyltransferase 1-10 precursor, microsomal (EC 2.4.1.17), encoded by HGNC:12531 or HGNC:12540.
- Estrone cytosol + proton + NADH(2-) => 17beta-estradiol + NAD(1-) in the endoplasmic reticulum. 17-beta-hydroxysteroid dehydrogenase (EC 1.1.1.51, 1.1.1.62), encoded by HGNC:5211.
- 17alpha-hydroxypregnenolone + NAD(1-) => 17alpha-hydroxyprogesterone + proton + NADH(2-) in the endoplasmic reticulum. 3 beta-hydroxysteroid dehydrogenase/delta 5-->4-isomerase type I (EC 5.3.3.1), encoded by HGNC:5218.
- 17alpha-hydroxyprogesterone + proton + NADPH(4-) + 0.5 dioxygen => acetaldehyde + androst-4-ene-3,17-dione + water + NADP(3-) in the endoplasmic reticulum. Cytochrome P450 17A1 (EC 1.14.99.9), encoded by HGNC:2597 and HGNC:9208.
- androst-4-ene-3,17-dione + proton + NADPH(4-) => 5alpha-androstane-3,17-dione + NADP(3-) in the endoplasmic reticulum. 3-oxo-5-alpha-steroid 4-dehydrogenase (EC 1.3.1.22), encoded by HGNC:11284 or HGNC:11285.
- androst-4-ene-3,17-dione + proton + NADPH(4-) => NADP(3-) + testosterone in the endoplasmic reticulum. testicular 17-beta-hydroxysteroid dehydrogenase (EC 1.1.1.64), encoded by HGNC:5212.
- NADPH(4-) + 2 dioxygen + testosterone => 17beta-estradiol + formate + 2 water + NADP(3-) in the endoplasmic reticulum. aromatase, encoded by HGNC:2594.
- proton + NADPH(4-) + dioxygen + testosterone => water + NADP(3-) + 19-hydroxytestosterone in the endoplasmic reticulum. cytochrome p450 P450 3A43 (EC 1.14.14.1), encoded by HGNC:17450.
- proton + NADPH(4-) + dioxygen + testosterone => 6beta-hydroxytestosterone + water + NADP(3-) in the endoplasmic reticulum. cytochrome p450 P450 3A7, encoded by HGNC:2640.
- proton + NADPH(4-) + testosterone => 17beta-hydroxy-5alpha-androstan-3-one + NADP(3-) in the endoplasmic reticulum. 3-oxo-5-alpha-steroid 4-dehydrogenase (EC 1.3.1.3), encoded by HGNC:11284 or HGNC:11285.
- 17beta-hydroxy-5alpha-androstan-3-one + UDP-alpha-D-glucuronate(3-) => 5alpha-Dihydrotestosterone glucuronide + UDP(3-) in the endoplasmic reticulum. UDP-glucuronosyltransferase 1-10 precursor, microsomal, encoded by HGNC:13479.
- testosterone + UDP-alpha-D-glucuronate(3-) => testosterone 17-glucosiduronic acid + UDP(3-) in the endoplasmic reticulum. UDP-glucuronosyltransferase 1-10 precursor, microsomal (EC 2.4.1.17), encoded by HGNC:12531 or HGNC:12540 or HGNC:13479.
- 17alpha-hydroxyprogesterone + proton + NADPH(4-) + dioxygen => 11-deoxycortisol + water + NADP(3-) in the endoplasmic reticulum. Steroid 21-hydroxylase (EC 1.14.13), encoded by HGNC:2600.
- Estrone cytosol + UDP-alpha-D-glucuronate(3-) => Estrone glucuronide + UDP(3-) in the endoplasmic reticulum. UDP-glucuronosyltransferase 1-10 precursor, microsomal (EC 2.4.1.17), encoded by HGNC:12531 or HGNC:12540.
- proton + NADPH(4-) + dioxygen + progesterone => 17alpha-hydroxyprogesterone + water + NADP(3-) in the endoplasmic reticulum. Cytochrome P450 17A1 (EC 1.14.99.9), encoded by HGNC:2593.
- proton + NADPH(4-) + dioxygen + progesterone => 11-deoxycorticosterone + water + NADP(3-) in the endoplasmic reticulum. Steroid 21-hydroxylase (EC 1.14.13), encoded by HGNC:2600.
- 16alpha-hydroxydehydroepiandrosterone + proton + NADPH(4-) => 5alpha-androstane-3,17-dione + water + NADP(3-) in the endoplasmic reticulum. 3 beta-hydroxysteroid dehydrogenase type 1, encoded by HGNC:5218.
- NAD(1-) + pregnenolone => proton + NADH(2-) + progesterone in the cytoplasm. 3 beta-hydroxysteroid dehydrogenase/delta 5-->4-isomerase type I (EC 5.3.3.1), encoded by HGNC:5217.
- proton + NADPH(4-) + progesterone => (20S)-20-hydroxypregn-4-en-3-one + NADP(3-) in the cytoplasm. aldo-keto reductase family 1, member C1 (chlordecone reductase; 3-alpha hydroxysteroid dehydrogenase, type I; dihydrodiol dehydrogenase 4) (EC 1.1.1.149), encoded by HGNC:384.
- Estrone cytosol + proton + NADPH(4-) <=> 17beta-estradiol + NADP(3-) in the cytoplasm. testicular 17-beta-hydroxysteroid dehydrogenase (EC 1.1.1.51, 1.1.1.62), encoded by HGNC:3554 or HGNC:5210.
- NADP(3-) + testosterone <=> androst-4-ene-3,17-dione + proton + NADPH(4-) in the cytoplasm. RE2766 (EC 1.1.1.64), encoded by HGNC:5212.
- 17alpha-hydroxyprogesterone + NADPH(4-) + dioxygen => acetate + androst-4-ene-3,17-dione + water + NADP(3-) in the cytoplasm. RE1096, no gene assigned.
- 17alpha-hydroxypregnenolone + NADPH(4-) + dioxygen => acetate + dehydroepiandrosterone + water + NADP(3-) in the cytoplasm. RE1134, no gene assigned.
- dehydroepiandrosterone + 3'-phosphonato-5'-adenylyl sulfate(4-) => dehydroepiandrosterone sulfate(1-) + proton + adenosine 3',5'-bismonophosphate(4-) in the cytoplasm. Dehydroepiandrosterone sulfotransferase (EC 2.8.2.15, 2.8.2.2), encoded by HGNC:11377 or HGNC:11455 or HGNC:11458.
- dehydroepiandrosterone sulfate(1-) + water => dehydroepiandrosterone + proton + sulfate in the cytoplasm. Steryl-sulfatase (EC 3.1.6.2), encoded by HGNC:11425.
- 17alpha-hydroxypregnenolone sulfate + water <=> 17alpha-hydroxypregnenolone + proton + sulfate in the cytoplasm. RE1099, encoded by HGNC:11425.
- 17alpha-hydroxypregnenolone + NAD(1-) => 17alpha-hydroxyprogesterone + proton + NADH(2-) in the cytoplasm. 3 beta-hydroxysteroid dehydrogenase/delta 5-->4-isomerase type I (EC 5.3.3.1), encoded by HGNC:5217.
- cortisol + proton + 2 NADPH(4-) + dioxygen => 11beta-hydroxyandrost-4-ene-3,17-dione + acetate + 2 water + 2 NADP(3-) in the cytoplasm. RE2768, no gene assigned.
- cholesterol + proton + NADPH(4-) + 2 dioxygen => 4-methylpentanal + 2 water + NADP(3-) + pregnenolone in the mitochondrion. Cytochrome P450 11A1, mitochondrial [Precursor], encoded by HGNC:2590.
- 11-deoxycorticosterone + proton + NADPH(4-) + dioxygen => corticosterone + water + NADP(3-) in the mitochondrion. Steroid 11-beta-hydroxylase, encoded by HGNC:2591.
- 11-deoxycortisol + proton + NADPH(4-) + dioxygen => cortisol + water + NADP(3-) in the mitochondrion. Steroid 11-beta-hydroxylase (EC 1.14.15.4), encoded by HGNC:2591.
- cortisol + proton + 2 NADPH(4-) + dioxygen => 11beta-hydroxyandrost-4-ene-3,17-dione + acetate + 2 water + 2 NADP(3-) in the mitochondrion. RE2768, no gene assigned.
- 11-deoxycorticosterone + proton + NADPH(4-) + 2 dioxygen => aldosterone + 2 water + NADP(3-) in the mitochondrion. Steroid 11-beta-hydroxylase, encoded by HGNC:2592.
- proton + NADPH(4-) + dioxygen + pregnenolone => 17alpha-hydroxypregnenolone + water + NADP(3-) in the endoplasmic reticulum. Cytochrome P450 17A1 (EC 1.14.99.9), encoded by HGNC:2593.
- 17alpha-hydroxypregnenolone + proton + NADPH(4-) + 0.5 dioxygen => acetaldehyde + dehydroepiandrosterone + water + NADP(3-) in the endoplasmic reticulum. Cytochrome P450 17A1 (EC 1.14.99.9), encoded by HGNC:2597 and HGNC:9208.
- 3'-phosphonato-5'-adenylyl sulfate(4-) + pregnenolone => proton + adenosine 3',5'-bismonophosphate(4-) + pregnenolone sulfate in the cytoplasm. steroid sulfotransferase (EC 2.8.2.2), encoded by HGNC:11455 or HGNC:11458 or HGNC:11459.
- dehydroepiandrosterone sulfate(1-) + water => dehydroepiandrosterone + proton + sulfate in the endoplasmic reticulum. Steryl-sulfatase (EC 3.1.6.2), encoded by HGNC:11425.
- estrone 3-sulfate(1-) + water => Estrone cytosol + proton + sulfate in the endoplasmic reticulum. Steryl-sulfatase (EC 3.1.6.2), encoded by HGNC:11425.
- 3'-phosphonato-5'-adenylyl sulfate(4-) + testosterone => proton + adenosine 3',5'-bismonophosphate(4-) + testosterone sulfate in the cytoplasm. testosterone sulfotransferase, encoded by HGNC:11455 or HGNC:11458.
- bilirubin(2-) + 2 UDP-alpha-D-glucuronate(3-) => bis(beta-glucosyluronate)bilirubin + 2 UDP(3-) in the endoplasmic reticulum. UDP-glucuronosyltransferase 1-10 precursor, microsomal (EC 2.4.1.95), encoded by HGNC:12530 or HGNC:12531 or HGNC:12535 or HGNC:12536 or HGNC:12537 or HGNC:12538 or HGNC:12539 or HGNC:12540 or HGNC:12541.
- 3alpha-hydroxy-5beta-androstan-17-one + UDP-alpha-D-glucuronate(3-) => 3alpha-hydroxy-5beta-androstan-17-one 3-glucosiduronic acid + UDP(3-) in the endoplasmic reticulum. UDP-glucuronosyltransferase 1-10 precursor, microsomal (EC 2.4.1.17), encoded by HGNC:12531 or HGNC:12540.
- Estriol c + UDP-alpha-D-glucuronate(3-) => 16-Glucuronide-estriol + UDP(3-) in the endoplasmic reticulum. UDP-glucuronosyltransferase 1-10 precursor, microsomal (EC 2.4.1.17), encoded by HGNC:12531 or HGNC:12540 or HGNC:12553 or HGNC:13479.
- 17alpha-hydroxyprogesterone + NADPH(4-) + dioxygen => acetate + androst-4-ene-3,17-dione + water + NADP(3-) in the mitochondrion. RE1096, encoded by HGNC:2597 and HGNC:9208.
- 17alpha-hydroxypregnenolone + NADPH(4-) + dioxygen => acetate + dehydroepiandrosterone + water + NADP(3-) in the mitochondrion. RE1134, encoded by HGNC:2597 and HGNC:9208.
- Estrone cytosol + 3'-phosphonato-5'-adenylyl sulfate(4-) => estrone 3-sulfate(1-) + proton + adenosine 3',5'-bismonophosphate(4-) in the cytoplasm. Estrogen sulfotransferase (EC 2.8.2.4), encoded by HGNC:11377 or HGNC:11453 or HGNC:11455.
- estrone 3-sulfate(1-) + water => Estrone cytosol + proton + sulfate in the cytoplasm. Steryl-sulfatase (EC 3.1.6.2), encoded by HGNC:11425.

Subsystem: Steroid Metabolism